Folate biosynthesis in Gemella haemolysans ATCC 10379
Subsystem of EMBL GEMs Gemella haemolysans ATCC 10379, a genome-scale metabolic model of Gemella haemolysans ATCC 10379. It holds 3 reactions and 2 genes.
The model file names no subsystems; reactions are grouped by the subsystem or pathway that their identifiers have in BiGG, VMH, KEGG or MetaCyc, so a group may be only a fragment of its pathway.

1. Dihydroneopterin aldolase (DHNPA_1)
   Dihydroneopterin => Glycolaldehyde + 2 Amino 4 hydroxy 6 hydroxymethyl 7 8 dihydropteridine  (cytosol)
   Genes: folB

2. Dihydropteroate synthase (DHPS)
   4-Aminobenzoate + 2 Amino 4 hydroxy 6 hydroxymethyl 7 8 dihydropteridine => Dihydropteroate + H2O  (cytosol)
   Genes: folP

3. PABB, EC 2.6.1.85
   Chorismate + Ammonium => 4-amino-4-deoxychorismate + H2O  (cytosol)

Genes: folB, folP